One subsystem of Desulfitobacterium_0 (cgj-tang/MAMBO_MCMC_run), a genome-scale metabolic model of an organism or community that the file does not name: 3 reactions and 5 genes.
The model file names no subsystems; reactions are grouped by the subsystem or pathway that their identifiers have in BiGG, VMH, KEGG or MetaCyc, so a group may be only a fragment of its pathway.

1. 4-hydroxy-5-phenyltetrahydro-1,3-oxazin-2-one:NAD+ oxidoreductase, EC 1.1.1.1
   NAD + 4-Hydroxy-5-phenyltetrahydro-1,3-oxazin-2-one ⇌ NADH + H+ + 5-Phenyl-1,3-oxazinane-2,4-dione  (cytosol_0)
   Genes: (fig|138119__SBML_DOT)SBML_DOT__peg.636) or (fig|138119__SBML_DOT)SBML_DOT__peg.1228) or (fig|138119__SBML_DOT)SBML_DOT__peg.3084) or (fig|138119__SBML_DOT)SBML_DOT__peg.703)

2. alcophosphamide:NAD+ oxidoreductase, EC 1.1.1.1
   NADH + H+ + Aldophosphamide ⇌ NAD + Alcophosphamide  (cytosol_0)
   Genes: (fig|138119__SBML_DOT)SBML_DOT__peg.1228) or (fig|138119__SBML_DOT)SBML_DOT__peg.3084) or (fig|138119__SBML_DOT)SBML_DOT__peg.703) or (fig|138119__SBML_DOT)SBML_DOT__peg.636)

3. 2-phenyl-1,3-propanediol monocarbamate:NAD+ oxidoreductase, EC 1.1.1.1
   NAD + 2-Phenyl-1,3-propanediol monocarbamate ⇌ NADH + H+ + 3-Carbamoyl-2-phenylpropionaldehyde  (cytosol_0)
   Genes: (fig|138119__SBML_DOT)SBML_DOT__peg.636) or (fig|138119__SBML_DOT)SBML_DOT__peg.1228) or (fig|138119__SBML_DOT)SBML_DOT__peg.703) or (fig|138119__SBML_DOT)SBML_DOT__peg.3084)

Subsystem: Drug metabolism - cytochrome P450